Cardiolipin Biosynthesis CL(15:0/i-16:0/19:0/19:0) (SMP0279556)

Organism: Mus musculus
Category: Metabolite Pathway / Metabolic

Description:
Cardiolipin (CL) is an important component of the inner mitochondrial membrane where it constitutes about 20% of the total lipid composition. It is essential for the optimal function of numerous enzymes that are involved in mitochondrial energy metabolism (Wikipedia). Cardiolipin biosynthesis occurs mainly in the mitochondria, but there also exists an alternative synthesis route for CDP-diacylglycerol that takes place in the endoplasmic reticulum. This second route may supplement this pathway. All membrane-localized enzymes are coloured dark green in the image. First, dihydroxyacetone phosphate (or glycerone phosphate) from glycolysis is used by the cytosolic enzyme glycerol-3-phosphate dehydrogenase [NAD(+)] to synthesize sn-glycerol 3-phosphate. Second, the mitochondrial outer membrane enzyme glycerol-3-phosphate acyltransferase esterifies an acyl-group to the sn-1 position of sn-glycerol 3-phosphate to form 1-acyl-sn-glycerol 3-phosphate (lysophosphatidic acid or LPA). Third, the enzyme 1-acyl-sn-glycerol-3-phosphate acyltransferase converts LPA into phosphatidic acid (PA or 1,2-diacyl-sn-glycerol 3-phosphate) by esterifying an acyl-group to the sn-2 position of the glycerol backbone. PA is then transferred to the inner mitochondrial membrane to continue cardiolipin synthesis. Fourth, magnesium-dependent phosphatidate cytidylyltransferase catalyzes the conversion of PA into CDP-diacylglycerol. Fifth, CDP-diacylglycerol--glycerol-3-phosphate 3-phosphatidyltransferase synthesizes phosphatidylglycerophosphate (PGP). Sixth, phosphatidylglycerophosphatase and protein-tyrosine phosphatase dephosphorylates PGP to form phosphatidylglycerol (PG). Last, cardiolipin synthase catalyzes the synthesis of cardiolipin by transferring a phosphatidyl group from a second CDP-diacylglycerol to PG. It requires a divalent metal cation cofactor.

Proteins:
Glycerol-3-phosphate dehydrogenase [NAD(+)], cytoplasmic (Gpd1, P13707); Glycerol-3-phosphate dehydrogenase [NAD(+)], cytoplasmic (Gpd1, Q5DTS5); 1-Acyl-sn-glycerol-3-phosphate acyltransferase epsilon (Agpat5, Q9D1E8); 1-acyl-sn-glycerol-3-phosphate acyltransferase epsilon (Agpat5, Q8CGN6); Phosphatidate cytidylyltransferase 2 (Cds2, Q99L43); Phosphatidate cytidylyltransferase 2 (Cds2, Q6NSU1); CDP-diacylglycerol--glycerol-3-phosphate 3-phosphatidyltransferase, mitochondrial (Pgs1, Q8BHF7); CDP-diacylglycerol--glycerol-3-phosphate 3-phosphatidyltransferase, mitochondrial (Pgs1, Q8R4R7); Phosphatidylglycerophosphatase and protein-tyrosine phosphatase 1 (Ptpmt1, Q66GT5); Phosphatidylglycerophosphatase and protein-tyrosine phosphatase 1 (Ptpmt1, Q9D622); Glycerol-3-phosphate acyltransferase; Cardiolipin synthase

Genes in the diagram:
Gpam, Crls1

Metabolites:
CDP-DG(19:0/19:0); Coenzyme A; Cytidine monophosphate; Cytidine triphosphate; Dihydroxyacetone phosphate; Glycerol 3-phosphate; Hydrogen Ion; Isohexadecanoyl-CoA; LysoPA(15:0/0:0); NAD; NADH; Pentadecanoyl-CoA; PG(16:0/16:0); Phosphate; Pyrophosphate; Water

Reactions among these elements:
1. Dihydroxyacetone phosphate + NADH => Glycerol 3-phosphate + NAD; catalysed by Glycerol-3-phosphate dehydrogenase [NAD(+)], cytoplasmic (Gpd1)
2. Pentadecanoyl-CoA + Glycerol 3-phosphate => Coenzyme A + LysoPA(15:0/0:0); catalysed by Glycerol-3-phosphate acyltransferase (Gpam), glycerol-3-phosphate acyltransferase

References:
PMID 3027100, PMID 3755721, PMID 3015943, PMID 1721057, PMID 16682971, PMID 16141072